Thiamine metabolism in an organism or community that the file does not name
Subsystem of SRR9220442.asm1 (Gibbons-Lab/2021_microbiome_course_data), a genome-scale metabolic model of an organism or community that the file does not name. It holds 5 reactions and 4 genes.
The model file names no subsystems; reactions are grouped by the subsystem or pathway that their identifiers have in BiGG, VMH, KEGG or MetaCyc, so a group may be only a fragment of its pathway.

- 5-amino-1-(5-phospho-D-ribosyl)imidazole + 2 H+ => 4-Amino-5-hydroxymethyl-2-methylpyrimidine + Glycolaldehyde + Phosphate in the cytosol. 4 amino 5 hydroxymethyl 2 methylpyrimidine synthetase, encoded by k141_17_339. MetaNetX MNXR95632.
- H2O + Thiamin monophosphate => Phosphate + Thiamin in the cytosol. Thiamin phosphatase (EC 3.1.3.2), no gene assigned. MetaNetX MNXR138861.
- ATP + Thiamin => AMP + H+ + Thiamine diphosphate in the cytosol. Thiamine diphosphokinase (EC 2.7.6.2), encoded by k141_11_105. MetaNetX MNXR138867.
- H2O + Thiamin => 4-Amino-5-hydroxymethyl-2-methylpyrimidine + 4-Methyl-5-(2-hydroxyethyl)-thiazole + H+ in the cytosol. Thiaminase (EC 3.5.99.2), encoded by k141_17_548. MetaNetX MNXR138876.
- L-Cysteine + 1-deoxy-D-xylulose + Oxidized ferredoxin + L-Tyrosine => 4-Hydroxy-benzyl alcohol + 4-Methyl-5-(2-hydroxyethyl)-thiazole + CO2 + Reduced ferredoxin + H2O + 2 H+ + Ammonium + Pyruvate in the cytosol. Thiazole synthesis from xylulose, encoded by k141_18_105. MetaNetX MNXR104863.